Glycerolipid metabolism in Ralstonia metallidurans (strain CH34 / ATCC 43123 / DSM 2839)
Subsystem of Path2Models BMID000000140463, a genome-scale metabolic model of Ralstonia metallidurans (strain CH34 / ATCC 43123 / DSM 2839). It holds 12 reactions and 36 genes.
The model assigns no subsystems; reactions are grouped by the KEGG pathway of their KEGG reaction, so a group may be only a fragment of its pathway. Arrows are two-way because the pipeline did not curate directions.

- H2O + a triacylglycerol <=> H(+) + 1,2-diacyl-sn-glycerol + fatty acid anion in the intracellular. triacylglycerol acylhydrolase (EC 3.1.1.3, 3.1.1.34, 3.1.1.79), encoded by Rmet_3796 or MetaCyc_GJ5G_4203_MONOMER.
- H2O + 1,2-diacyl-sn-glycerol <=> H(+) + a monoacylglycerol + fatty acid anion in the intracellular. 1,2-diacyl-sn-glycerol acylhydrolase (EC 3.1.1.-, 3.1.1.3, 3.1.1.79), encoded by Rmet_3796.
- H2O + a monoacylglycerol <=> H(+) + fatty acid anion + alditol in the intracellular. 1-acylglycerol acylhydrolase (EC 3.1.1.23, 3.1.1.79), encoded by MetaCyc_GJ5G_629_MONOMER.
- H(+) + sn-glycerol 3-phosphate(2-) + ADP <=> ATP + alditol in the intracellular. ATP:glycerol 3-phosphotransferase (EC 2.7.1.30), encoded by Rmet_2238 or Rmet_5445 or MetaCyc_GJ5G_5950_MONOMER or MetaCyc_GJ5G_2378_MONOMER.
- H2O + sn-glycerol 3-phosphate(2-) <=> alditol + phosphate in the intracellular. sn-glycerol-3-phosphate phosphohydrolase (EC 3.1.3.21), encoded by Rmet_2238 or Rmet_5445.
- H(+) + a 1,2-diacylglycerol-3-phosphate + ADP <=> ATP + 1,2-diacyl-sn-glycerol in the intracellular. ATP:1,2-diacylglycerol 3-phosphotransferase (EC 2.7.1.107), encoded by Rmet_0903 or MetaCyc_GJ5G_943_MONOMER.
- 1,2-diacyl-sn-glycerol + phosphate <=> a 1,2-diacylglycerol-3-phosphate + H2O in the intracellular. 1,2-diacyl-sn-glycerol 3-phosphate phosphohydrolase (EC 3.1.3.4, 3.1.3.81), encoded by Rmet_0903.
- a 1,2-diacylglycerol-3-phosphate + CoA <=> 1-acyl-sn-glycerol 3-phosphate + acyl-CoA in the intracellular. acyl-CoA:1-acyl-sn-glycerol-3-phosphate 2-O-acyltransferase (EC 2.3.1.51), encoded by Rmet_0444 or Rmet_2738 or MetaCyc_GJ5G_4821_MONOMER or MetaCyc_GJ5G_5401_MONOMER or MetaCyc_GJ5G_462_MONOMER or MetaCyc_GJ5G_1183_MONOMER or MetaCyc_GJ5G_2924_MONOMER.
- CoA + 1-acyl-sn-glycerol 3-phosphate <=> acyl-CoA + sn-glycerol 3-phosphate(2-) in the intracellular. acyl-CoA:sn-glycerol-3-phosphate 1-O-acyltransferase (EC 2.3.1.15), encoded by Rmet_0517 or Rmet_2431 or MetaCyc_GJ5G_540_MONOMER.
- CoA + a triacylglycerol <=> acyl-CoA + 1,2-diacyl-sn-glycerol in the intracellular. acyl-CoA:1,2-diacyl-sn-glycerol O-acyltransferase (EC 2.3.1.20), encoded by Rmet_3796.
- H2O + D-glyceraldehyde + NAD(+) <=> 2 H(+) + NADH(2-) + D-glycerate in the intracellular. D-Glyceraldehyde:NAD+ oxidoreductase (EC 1.2.1.3), encoded by Rmet_0677 or Rmet_1898 or Rmet_3207 or Rmet_3632 or Rmet_4856 or Rmet_5017 or Rmet_5128 or MetaCyc_GJ5G_4029_MONOMER or MetaCyc_GJ5G_5620_MONOMER or MetaCyc_GJ5G_6031_MONOMER or MetaCyc_GJ5G_6062_MONOMER or MetaCyc_GJ5G_160_MONOMER or MetaCyc_GJ5G_702_MONOMER or MetaCyc_GJ5G_1693_MONOMER or MetaCyc_GJ5G_2000_MONOMER or MetaCyc_GJ5G_3428_MONOMER.
- H(+) + 3-phospho-D-glycerate + ADP <=> D-glycerate + ATP in the intracellular. ATP:(R)-glycerate 3-phosphotransferase (EC 2.7.1.31), encoded by MetaCyc_GJ5G_3695_MONOMER.